Cardiolipin Biosynthesis CL(20:3(11Z,14Z,17Z)/18:1(9Z)/18:1(9Z)/18:0) (SMP0699386)

Organism: Rattus norvegicus
Category: Metabolite Pathway / Metabolic
Propagated by homology from SMP0240750

Description
Cardiolipin (CL) is an important component of the inner mitochondrial membrane where it constitutes about 20% of the total lipid composition. It is essential for the optimal function of numerous enzymes that are involved in mitochondrial energy metabolism (Wikipedia). Cardiolipin biosynthesis occurs mainly in the mitochondria, but there also exists an alternative synthesis route for CDP-diacylglycerol that takes place in the endoplasmic reticulum. This second route may supplement this pathway. All membrane-localized enzymes are coloured dark green in the image. First, dihydroxyacetone phosphate (or glycerone phosphate) from glycolysis is used by the cytosolic enzyme glycerol-3-phosphate dehydrogenase [NAD(+)] to synthesize sn-glycerol 3-phosphate. Second, the mitochondrial outer membrane enzyme glycerol-3-phosphate acyltransferase esterifies an acyl-group to the sn-1 position of sn-glycerol 3-phosphate to form 1-acyl-sn-glycerol 3-phosphate (lysophosphatidic acid or LPA). Third, the enzyme 1-acyl-sn-glycerol-3-phosphate acyltransferase converts LPA into phosphatidic acid (PA or 1,2-diacyl-sn-glycerol 3-phosphate) by esterifying an acyl-group to the sn-2 position of the glycerol backbone. PA is then transferred to the inner mitochondrial membrane to continue cardiolipin synthesis. Fourth, magnesium-dependent phosphatidate cytidylyltransferase catalyzes the conversion of PA into CDP-diacylglycerol. Fifth, CDP-diacylglycerol--glycerol-3-phosphate 3-phosphatidyltransferase synthesizes phosphatidylglycerophosphate (PGP). Sixth, phosphatidylglycerophosphatase and protein-tyrosine phosphatase dephosphorylates PGP to form phosphatidylglycerol (PG). Last, cardiolipin synthase catalyzes the synthesis of cardiolipin by transferring a phosphatidyl group from a second CDP-diacylglycerol to PG. It requires a divalent metal cation cofactor.

References
PMID 15057822, PMID 22673903, PMID 15489334, PMID 15632090